One subsystem of Fischerella-sp-NIES-3754 (paromita98/RECONSTRUCTION-OF-GENOME-SCALE-METABOLIC-MODEL), a genome-scale metabolic model of an organism or community that the file does not name: 20 reactions.

1. UDPglucuronate beta-D-glucuronosyltransferase(acceptor-unspecific), EC 2.4.1.17
   UDPglucuronate + Estrone <-> UDP + Estrone glucuronide  (cytosol)

2. UDPglucuronate beta-D-glucuronosyltransferase(acceptor-unspecific), EC 2.4.1.17
   2 H+ + 2 UDPglucuronate + Bilirubin -> 2 UDP + Bilirubin-bisglucuronoside  (cytosol)

3. UDPglucuronate beta-D-glucuronosyltransferase(acceptor-unspecific), EC 2.4.1.17
   UDPglucuronate + Androsterone <-> UDP + Androsterone glucuronide  (cytosol)

4. 17beta-hydroxysteroid UDP-glucuronosyltransferase, EC 2.4.1.17
   UDPglucuronate + Testosterone <-> UDP + Testosterone glucuronide  (cytosol)

5. rxn02078, EC 2.4.1.17
   H+ + UDPglucuronate + Tretin M -> UDP + Retinoyl glucuronide  (cytosol)

6. UDPglucuronate beta-D-glucuronosyltransferase(acceptor-unspecific), EC 2.4.1.17
   UDPglucuronate + Estradiol <-> UDP + Estradiol-17beta 3-glucuronide  (cytosol)

7. UDPglucuronate beta-D-glucuronosyltransferase(acceptor-unspecific), EC 2.4.1.17
   UDPglucuronate + Etiocholan-3alpha-ol-17-one <-> UDP + Etiocholan-3alpha-ol-17-one 3-glucuronide  (cytosol)

8. UDPglucuronate beta-D-glucuronosyltransferase(acceptor-unspecific), EC 2.4.1.17
   UDPglucuronate + 2-Methoxyestrone <-> UDP + 2-Methoxyestrone 3-glucuronide  (cytosol)

9. UDPglucuronate beta-D-glucuronosyltransferase(acceptor-unspecific), EC 2.4.1.17
   UDPglucuronate + 2-Methoxyestradiol-17beta <-> UDP + 2-Methoxy-estradiol-17beta 3-glucuronide  (cytosol)

10. UDPglucuronate beta-D-glucuronosyltransferase(acceptor-unspecific), EC 2.4.1.17
   UDPglucuronate + Estriol <-> UDP + 16-Glucuronide-estriol  (cytosol)

11. UDP-glucuronate beta-D-glucuronosyltransferase, EC 2.4.1.17
   UDPglucuronate + Trichloroethanol <-> UDP + Urochloralic acid  (cytosol)

12. rxn11787, EC 2.4.1.17
   UDPglucuronate + SN-38 <-> UDP + SN-38G  (cytosol)

13. rxn11789, EC 2.4.1.17
   UDPglucuronate + Codeine <-> UDP + Codeine-6-glucuronide  (cytosol)

14. rxn11790, EC 2.4.1.17
   UDPglucuronate + Morphine <-> UDP + Morphine-3-glucuronide  (cytosol)

15. rxn11791, EC 2.4.1.17
   UDPglucuronate + Morphine <-> UDP + Morphine-6-glucuronide  (cytosol)

16. UDPglucuronate beta-D-glucuronosyltransferase (acceptor-unspecific), EC 2.4.1.17
   UDPglucuronate + ROH <-> UDP + Glucuronide  (cytosol)

17. UDP-glucuronate glucuronohydrolase, EC 2.4.1.17
   H2O + UDPglucuronate -> UDP + Glucuronate  (cytosol)

18. UDP-glucuronate glucuronohydrolase, EC 2.4.1.17
   H2O + UDPglucuronate -> UDP + beta-D-Glucuronic acid  (cytosol)

19. R09426, EC 2.4.1.17
   UDPglucuronate + 4-(Methylnitrosamino)-1-(3-pyridyl)-1-butanol <-> UDP + 4-(Methylnitrosamino)-1-(3-pyridyl)-1-butanol glucuronide  (cytosol)

20. R09427, EC 2.4.1.17
   H+ + UDPglucuronate + 4-(Methylnitrosamino)-1-(3-pyridyl)-1-butanol <-> UDP + NNAL-N-glucuronide  (cytosol)

Subsystem: saponin biosynthesis II